Path2Models BMID000000140902: Glycine, serine and threonine metabolism
Organism: Halorhabdus utahensis (strain DSM 12940 / JCM 11049 / AX-2)
23 reactions and 41 genes.
The model assigns no subsystems; reactions are grouped by the KEGG pathway of their KEGG reaction, so a group may be only a fragment of its pathway. Arrows are two-way because the pipeline did not curate directions.

- ATP + L-aspartate(1-) <=> 4-phosphonato-L-aspartic acid(2-) + ADP in the intracellular. ATP:L-aspartate 4-phosphotransferase (EC 2.7.2.4), encoded by HUTA_RS06065 [Huta_1243] or MetaCyc_GH3V_2081_MONOMER or MetaCyc_GH3V_1258_MONOMER.
- H(+) + 4-phosphonato-L-aspartic acid(2-) + NADPH <=> L-aspartate 4-semialdehyde + NADP(+) + phosphate in the intracellular. L-Aspartate-4-semialdehyde:NADP+ oxidoreductase (phosphorylating) (EC 1.2.1.11), encoded by asd [Huta_0768] or MetaCyc_GH3V_778_MONOMER.
- H(+) + NADH(2-) + L-aspartate 4-semialdehyde <=> L-homoserine zwitterion + NAD(+) in the intracellular. L-Homoserine:NAD+ oxidoreductase (EC 1.1.1.3), encoded by HUTA_RS03980 [Huta_0812].
- H(+) + O-phosphonato-L-homoserine(2-) + ADP <=> ATP + L-homoserine zwitterion in the intracellular. ATP:L-homoserine O-phosphotransferase (EC 2.7.1.39), encoded by HUTA_RS00290 [Huta_0058] or MetaCyc_GH3V_58_MONOMER.
- H(+) + L-aspartate 4-semialdehyde + NADPH <=> L-homoserine zwitterion + NADP(+) in the intracellular. L-homoserine:NADP+ oxidoreductase (EC 1.1.1.3), encoded by HUTA_RS03980 [Huta_0812] or MetaCyc_GH3V_825_MONOMER.
- H(+) + 3-hydroxypyruvate + NADPH <=> D-glycerate + NADP(+) in the intracellular. D-Glycerate:NADP+ 2-oxidoreductase (EC 1.1.1.79, 1.1.1.81, 1.1.1.92), encoded by HUTA_RS12040 [Huta_2454] or MetaCyc_GH3V_2497_MONOMER.
- H(+) + NADH(2-) + 3-hydroxypyruvate <=> D-glycerate + NAD(+) in the intracellular. D-Glycerate:NAD+ 2-oxidoreductase (EC 1.1.1.26, 1.1.1.29, 1.1.1.79, 1.1.1.81), encoded by HUTA_RS12040 [Huta_2454].
- H(+) + NADH(2-) + 3-phospho-hydroxypyruvate <=> 3-phospho-D-glycerate + NAD(+) in the intracellular. 3-Phospho-D-glycerate:NAD+ 2-oxidoreductase (EC 1.1.1.95), encoded by serA [Huta_1349] or HUTA_RS07280 [Huta_1491] or MetaCyc_GH3V_1367_MONOMER or MetaCyc_GH3V_1511_MONOMER.
- 3-phospho-D-glycerate <=> 2-phospho-D-glycerate in the intracellular. 2-Phospho-D-glycerate 2,3-phosphomutase (EC 5.4.2.1, 5.4.2.4), encoded by gpmI [Huta_1587] or MetaCyc_GH3V_1607_MONOMER.
- H(+) + NADH(2-) + lipoylprotein <=> dihydrolipoylprotein + NAD(+) in the intracellular. dihydrolipoylprotein:NAD+ oxidoreductase (EC 1.8.1.4), encoded by HUTA_RS04120 [Huta_0842] or HUTA_RS04335 [Huta_0885] or lpdA [Huta_1805].
- NH4(+) + dihydrolipoylprotein + (6R)-5,10-methylenetetrahydrofolate <=> (6S)-5,6,7,8-tetrahydrofolate + S(8)-aminomethyldihydrolipoylprotein in the intracellular. S-aminomethyldihydrolipoylprotein:(6S)-tetrahydrofolate aminomethyltransferase (ammonia-forming) (EC 2.1.2.10), encoded by glyA [Huta_2245] or glyA [Huta_2947].
- (6R)-5,10-methylenetetrahydrofolate + H2O + glycine <=> L-serine + (6S)-5,6,7,8-tetrahydrofolate in the intracellular. 5,10-Methylenetetrahydrofolate:glycine hydroxymethyltransferase (EC 2.1.2.1), encoded by glyA [Huta_2245] or glyA [Huta_2947] or MetaCyc_GH3V_2280_MONOMER or MetaCyc_GH3V_2998_MONOMER.
- H2O + O-phospho-L-serine <=> L-serine + phosphate in the intracellular. O-phospho-L-serine phosphohydrolase (EC 3.1.3.2, 3.1.3.26, 3.1.3.3, 3.1.3.8), encoded by serB [Huta_0222] or MetaCyc_GH3V_224_MONOMER.
- NH4(+) + pyruvate <=> L-serine in the intracellular. L-serine ammonia-lyase (EC 4.2.1.13, 4.3.1.15, 4.3.1.17, 4.3.1.19), encoded by ilvA [Huta_1526].
- H(+) + CMP + 3-sn-phosphatidyl-L-serine <=> a CDP-diacylglycerol + L-serine in the intracellular. CDP-diacylglycerol:L-serine 3-phosphatidyltransferase (EC 2.7.8.8), encoded by HUTA_RS03520 [Huta_0720].
- H2O + D-glyceraldehyde 3-phosphate + L-tryptophan zwitterion <=> L-serine + (1S,2R)-1-C-(indol-3-yl)glycerol 3-phosphate(2-) in the intracellular. L-serine hydro-lyase [adding 1-C-(indol-3-yl)glycerol 3-phosphate; L-tryptophan and glyceraldehyde-3-phosphate-forming] (EC 4.2.1.20), encoded by trpB [Huta_0568] or trpB [Huta_1170] or trpA [Huta_1171] or MetaCyc_GH3V_575_MONOMER or MetaCyc_GH3V_1185_MONOMER or MetaCyc_GH3V_1186_MONOMER.
- L-serine + glyoxylate <=> glycine + 3-hydroxypyruvate in the intracellular. L-Serine:glyoxylate aminotransferase (EC 2.6.1.45), encoded by glyA [Huta_2245] or glyA [Huta_2947].
- H2O + L-cystathionine dizwitterion <=> homocysteine zwitterion + L-serine in the intracellular. L-serine hydro-lyase (adding homocysteine; L-cystathionine-forming) (EC 4.2.1.22), encoded by MetaCyc_GH3V_516_MONOMER or MetaCyc_GH3V_2758_MONOMER.
- homocysteine zwitterion + betaine <=> N,N-dimethylglycine zwitterion + L-methionine zwitterion in the intracellular. Trimethylaminoacetate:L-homosysteine S-methyltransferase (EC 2.1.1.5), encoded by HUTA_RS00385 [Huta_0079] or HUTA_RS00390 [Huta_0080].
- O-phosphonato-L-homoserine(2-) + H2O <=> L-threonine zwitterion + phosphate in the intracellular. O-phospho-L-homoserine phosphate-lyase (adding water;L-threonine-forming) (EC 4.2.3.1, 4.2.99.2), encoded by HUTA_RS06140 [Huta_1259] or thrC [Huta_1493] or HUTA_RS13680 [Huta_2793] or MetaCyc_GH3V_1513_MONOMER.
- NH4(+) + 2-oxobutanoate <=> L-threonine zwitterion in the intracellular. L-threonine ammonia-lyase (2-oxobutanoate-forming) (EC 4.3.1.19), encoded by ilvA [Huta_1526] or MetaCyc_GH3V_1546_MONOMER.
- 2-oxoglutarate + O-phospho-L-serine <=> 3-phospho-hydroxypyruvate + L-glutamate in the intracellular. 3-Phosphoserine:2-oxoglutarate aminotransferase (EC 2.6.1.52), no gene assigned.
- H2O + L-cystathionine dizwitterion <=> NH4(+) + 2-oxobutanoate + L-cysteine zwitterion in the intracellular. L-cystathionine cysteine-lyase (deaminating; 2-oxobutanoate-forming) (EC 4.4.1.1), encoded by MetaCyc_GH3V_2758_MONOMER.

Genes: gpmI, MetaCyc_GH3V_1607_MONOMER, serA, HUTA_RS07280, MetaCyc_GH3V_1367_MONOMER, MetaCyc_GH3V_1511_MONOMER, HUTA_RS06065, MetaCyc_GH3V_2081_MONOMER, MetaCyc_GH3V_1258_MONOMER, serB, MetaCyc_GH3V_224_MONOMER, glyA, MetaCyc_GH3V_2280_MONOMER, MetaCyc_GH3V_2998_MONOMER, ilvA, MetaCyc_GH3V_1546_MONOMER, HUTA_RS06140, thrC, HUTA_RS13680, MetaCyc_GH3V_1513_MONOMER, asd, MetaCyc_GH3V_778_MONOMER, HUTA_RS00290, MetaCyc_GH3V_58_MONOMER, HUTA_RS03980, MetaCyc_GH3V_825_MONOMER, HUTA_RS12040, MetaCyc_GH3V_2497_MONOMER, HUTA_RS04120, HUTA_RS04335, lpdA, HUTA_RS03520, trpB, trpA, MetaCyc_GH3V_575_MONOMER, MetaCyc_GH3V_1185_MONOMER, MetaCyc_GH3V_1186_MONOMER, HUTA_RS00385, HUTA_RS00390, MetaCyc_GH3V_516_MONOMER, MetaCyc_GH3V_2758_MONOMER